AGORA2 Salmonella enterica subsp enterica serovar Enteritidis str 639672 46: Vitamin B12 metabolism
Organism: Salmonella enterica subsp enterica serovar Enteritidis str 639672 46
36 reactions and 29 genes.

1. Cobinamide adenyltransferase, EC 2.5.1.17
   ATP + Cobinamide + H+ <=> Adenosyl cobinamide + triphosphate(5-)  (cytosol)
   Genes: SEEE7246_RS34120
   MetaNetX MNXR81868

2. Adenosyl cobinamide kinase, EC 2.7.1.156
   Adenosyl cobinamide + ATP => Adenosyl cobinamide phosphate + ADP + H+  (cytosol)
   Genes: SEEE7246_RS27540
   MetaNetX MNXR81559

3. Adenosyl cobinamide phosphate guanyltransferase, EC 2.7.1.156
   Adenosyl cobinamide phosphate + GTP + H+ => Adenosine-GDP-cobinamide + Diphosphate  (cytosol)
   Genes: 910418.3.761_35.peg
   MetaNetX MNXR356

4. Adenosylcobalamin 5-phosphate synthase, EC 3.1.3.73
   Adenosine-GDP-cobinamide + N1-(alpha-D-ribosyl)-5,6-dimethylbenzimidazole => Adenosylcobalamin + GMP + H+  (cytosol)
   Genes: 910418.3.760_37.peg
   MetaNetX MNXR81563

5. Adenosyl cobinamide kinase (GTP), EC 2.7.1.156
   Adenosyl cobinamide + GTP => Adenosyl cobinamide phosphate + GDP + H+  (cytosol)
   Genes: SEEE7246_RS27540
   MetaNetX MNXR85460

6. NADH cobIIalamin oxidoreductase, EC 1.16.1.4
   2 Cob(I)alamin + H+ + NAD+ <=> 2 Cob(II)alamin + NADH  (cytosol)
   Genes: SEEE7246_RS27710
   MetaNetX MNXR84736

7. precorrin-3B C17-methyltransferase, EC 2.1.1.131
   S-Adenosyl-L-methionine + cobalt-precorrin 3 => S-Adenosyl-L-homocysteine + cobalt-precorrin 4  (cytosol)
   Genes: 910418.3.771_9.peg or 910418.3.772_9.peg
   MetaNetX MNXR68567

8. S adenosyl L methionine precorrin 1 C methyltransferase
   S-Adenosyl-L-methionine + Precorrin 1 <=> S-Adenosyl-L-homocysteine + dihydrosirohydrochlorin  (cytosol)
   Genes: SEEE7246_RS38090
   MetaNetX MNXR6043

9. S adenosyl L methionine uroporphyrinogen III C methyltransferase
   S-Adenosyl-L-methionine + Uroporphyrinogen III <=> S-Adenosyl-L-homocysteine + H+ + Precorrin 1  (cytosol)
   Genes: SEEE7246_RS38090
   MetaNetX MNXR5475

10. precorrin-2 C20-methyltransferase, EC 2.1.1.130
   S-Adenosyl-L-methionine + dihydrosirohydrochlorin => S-Adenosyl-L-homocysteine + H+ + Precorrin 3 A  (cytosol)
   Genes: 910418.3.767.peg or 910418.3.768.peg
   MetaNetX MNXR4115

11. sirohydrochlorin dehydrogenase (NAD), EC 1.3.1.76, 2.1.1.107
   dihydrosirohydrochlorin + NAD+ => H+ + NADH + sirohydrochlorin  (cytosol)
   Genes: 910418.3.3019_1_2.peg or 910418.3.3019_1_2.peg
   MetaNetX MNXR69898

12. sirohydrochlorin cobaltochelatase, irreversible, EC 4.99.1.3
   Co2+ + sirohydrochlorin => cobalt-precorrin 2 + H+  (cytosol)
   Genes: 910418.3.769_3.peg
   MetaNetX MNXR85382

13. sirohydrochlorin ferrochelatase, EC 2.1.1.107, 1.3.1.76, 4.99.1.4
   Fe2+ + sirohydrochlorin => 3 H+ + Siroheme  (cytosol)
   Genes: SEEE7246_RS27570 or SEEE7246_RS38090
   MetaNetX MNXR69900

14. precorrin-4 C11-methyltransferase, EC 2.1.1.133
   S-Adenosyl-L-methionine + cobalt-precorrin 4 => S-Adenosyl-L-homocysteine + cobalt-precorrin 5 + H+  (cytosol)
   MetaNetX MNXR68568

15. precorrin-5 C1-methyltransferase, EC 2.1.1.-
   S-Adenosyl-L-methionine + cobalt-precorrin 5 + H2O => Acetaldehyde + S-Adenosyl-L-homocysteine + cobalt-precorrin 6 + H+  (cytosol)
   MetaNetX MNXR68569

16. precorrin-6A reductase, EC 1.3.1.54
   cobalt-precorrin 6 + H+ + NADPH => cobalt-dihydro-precorrin 6 + NADP+  (cytosol)
   Genes: 910418.3.770_15.peg
   MetaNetX MNXR82030

17. precorrin-6Y C5,15-methyltransferase (decarboxylating), EC 2.1.1.132
   2 S-Adenosyl-L-methionine + cobalt-dihydro-precorrin 6 => 2 S-Adenosyl-L-homocysteine + CO2 + cobalt-precorrin 8 + H+  (cytosol)
   Genes: 910418.3.775_21.peg
   MetaNetX MNXR71639

18. precorrin-8X methylmutase, EC 5.4.1.2
   cobalt-precorrin 8 <=> Cobyrinate  (cytosol)
   Genes: 910418.3.777_24.peg
   MetaNetX MNXR82041

19. Cob(II)yrinate a,c-diamide synthase (glutamine-hydrolysing), EC 6.3.1.-
   2 ATP + Cobyrinate + 2 L-glutamine + H2O => 2 ADP + Cob(II)yrinate a,c diamide + 2 L-glutamate + H+ + Diphosphate  (cytosol)
   Genes: 910418.3.779_27.peg
   MetaNetX MNXR82083

20. cob(II)yrinic acid a,c-diamide reductase, EC 1.16.8.1
   2 Cob(II)yrinate a,c diamide + NADH => 2 Cob(I)yrinate a,c diamide + H+ + NAD+  (cytosol)
   MetaNetX MNXR71302

21. cob(I)yrinic acid a,c-diamide adenosyltransferase, EC 2.5.1.17
   ATP + Cob(I)yrinate a,c diamide + H+ => Adenosyl cobyrinate diamide + triphosphate(5-)  (cytosol)
   Genes: 910418.3.2171_31.peg or 910418.3.794_31.peg
   MetaNetX MNXR82082

22. adenosylcobyric acid synthase (glutamine-hydrolysing), EC 6.3.5.10
   Adenosyl cobyrinate diamide + 4 ATP + 4 L-glutamine + 4 H2O => adenosyl-cobyric acid + 4 ADP + 4 L-glutamate + 4 H+ + 4 phosphate  (cytosol)
   Genes: 910418.3.762.peg
   MetaNetX MNXR81554

23. adenosylcobinamide-phosphate synthase, EC 6.3.1.10
   adenosyl-cobyric acid + 1-Aminopropan-2-ol + ATP => Adenosyl cobinamide + ADP + H+ + phosphate  (cytosol)
   Genes: 910418.3.2736.peg or 910418.3.761_35.peg
   MetaNetX MNXR81553

24. adenosylcobinamide-phosphate synthase, EC 6.3.1.10
   adenosyl-cobyric acid + D-1-Aminopropan-2-ol O-phosphate + ATP => Adenosyl cobinamide phosphate + ADP + H+ + phosphate  (cytosol)
   Genes: 910418.3.778_33.peg
   MetaNetX MNXR469

25. Precorrin-5 C1-methyltransferase, step 2
   S-Adenosyl-L-methionine + Cobalt-precorrin-5b => S-Adenosyl-L-homocysteine + cobalt-precorrin 6  (cytosol)
   Genes: 910418.3.776_13.peg
   MetaNetX MNXR71638

26. Oxygen Independent coproporphyrinogen-III oxidase, EC 1.3.99.22
   2 S-Adenosyl-L-methionine + Coproporphyrinogen III => 2 CO2 + 2 5-Deoxyadenosine + 2 L-methionine + Protoporphyrinogen IX  (cytosol)
   Genes: SEEE7246_RS26725
   MetaNetX MNXR1273

27. protoporphyrinogen oxidase (anaerobic), EC 1.3.3.4
   3 Fumarate + Protoporphyrinogen IX => Protoporphyrin + 3 Succinate  (cytosol)
   Genes: SEEE7246_RS24810
   MetaNetX MNXR69778

28. L threonine kinase, EC 2.7.1.177
   ATP + L-threonine => ADP + H+ + L-Threonine O-3-phosphate  (cytosol)
   MetaNetX MNXR27465

29. threonine-phosphate decarboxylase, EC 4.1.1.81
   H+ + L-Threonine O-3-phosphate => D-1-Aminopropan-2-ol O-phosphate + CO2  (cytosol)
   Genes: 910418.3.3515.peg
   MetaNetX MNXR5061

30. precorrin-3B C17-methyltransferase, EC 2.1.1.131
   S-Adenosyl-L-methionine + Precorrin 3B => S-Adenosyl-L-homocysteine + 3 H+ + Precorrin 4  (cytosol)
   Genes: 910418.3.771_9.peg or 910418.3.772_9.peg
   MetaNetX MNXR4114

31. precorrin-4 C11-methyltransferase, EC 2.1.1.133
   S-Adenosyl-L-methionine + Precorrin 4 => S-Adenosyl-L-homocysteine + H+ + Precorrin 5  (cytosol)
   Genes: 910418.3.773.peg
   MetaNetX MNXR4113

32. precorrin-6A reductase, EC 1.3.1.54
   H+ + NADPH + Precorrin 6A => NADP+ + Precorrin 6B  (cytosol)
   Genes: 910418.3.770_15.peg
   MetaNetX MNXR83575

33. precorrin-6Y C5,15-methyltransferase (decarboxylating), EC 2.1.1.132
   2 S-Adenosyl-L-methionine + Precorrin 6B => 2 S-Adenosyl-L-homocysteine + CO2 + 2 H+ + Precorrin 8  (cytosol)
   Genes: 910418.3.774_17.peg
   MetaNetX MNXR82040

34. precorrin-8X methylmutase, EC 5.4.1.2
   H+ + Precorrin 8 => Hydrogenobyrinate  (cytosol)
   Genes: 910418.3.777_24.peg
   MetaNetX MNXR83577

35. Hydrogenobyrinate  <=> Hydrogenobyrinate a,c diamide, EC 6.3.5.9, 6.3.5.11
   2 ATP + 2 L-glutamine + H2O + Hydrogenobyrinate => 2 ADP + 2 L-glutamate + H+ + Hydrogenobyrinate a,c diamide + Diphosphate  (cytosol)
   Genes: 910418.3.779_27.peg
   MetaNetX MNXR69835

36. alpha-ribazole 5-phosphate phosphatase, EC 3.1.3.-
   N1-(5-Phospho-alpha-D-ribosyl)-5,6-dimethylbenzimidazole + H2O => phosphate + N1-(alpha-D-ribosyl)-5,6-dimethylbenzimidazole  (cytosol)
   Genes: SEEE7246_RS40360
   MetaNetX MNXR4671